seed.pwy261 in an organism or community that the file does not name
Subsystem of Methanothermobacter_A_sp_ (MetabioinfomicsLab/Sanguineti_2025_code), a genome-scale metabolic model of an organism or community that the file does not name. It holds 33 reactions and 1 gene.

1. Butanoate:CoA ligase (AMP-forming), EC 6.2.1.3
   ATP + CoA + Butyrate => H+ + PPi + AMP + Butyryl-CoA  (cytosol)
   Genes: mca_mca_bin_63425_contig_83482_916_2565

2. Palmitate:CoA ligase (AMP-forming), EC 6.2.1.3
   ATP + CoA + Palmitate => H+ + PPi + AMP + Palmitoyl-CoA  (cytosol)
   Genes: mca_mca_bin_63425_contig_83482_916_2565

3. FACOAL140(ISO), EC 6.2.1.3
   ATP + CoA + fa1 => PPi + AMP + fa1coa  (cytosol)
   Genes: mca_mca_bin_63425_contig_83482_916_2565

4. FACOAL150(anteiso), EC 6.2.1.3
   ATP + CoA + fa4 => PPi + AMP + fa4coa  (cytosol)
   Genes: mca_mca_bin_63425_contig_83482_916_2565

5. FACOAL150(ISO), EC 6.2.1.3
   ATP + CoA + fa3 => PPi + AMP + fa3coa  (cytosol)
   Genes: mca_mca_bin_63425_contig_83482_916_2565

6. FACOAL160(ISO), EC 6.2.1.3
   ATP + CoA + fa6 => PPi + AMP + fa6coa  (cytosol)
   Genes: mca_mca_bin_63425_contig_83482_916_2565

7. FACOAL170(anteiso), EC 6.2.1.3
   ATP + CoA + fa12 => PPi + AMP + fa12coa  (cytosol)
   Genes: mca_mca_bin_63425_contig_83482_916_2565

8. FACOAL170(ISO), EC 6.2.1.3
   ATP + CoA + fa11 => PPi + AMP + fa11coa  (cytosol)
   Genes: mca_mca_bin_63425_contig_83482_916_2565

9. acyl-coenzyme A ligase, EC 6.2.1.3
   ATP + CoA + Myristic acid => H+ + PPi + AMP + Myristoyl-CoA  (cytosol)
   Genes: mca_mca_bin_63425_contig_83482_916_2565

10. fatty-acid-CoA ligase (decanoate transport via vectoral Co-A coupling), EC 6.2.1.3
   ATP [cytosol] + CoA [cytosol] + H+ [extracellular space] + Decanoate [extracellular space] => 2 H+ [cytosol] + PPi [cytosol] + AMP [cytosol] + Decanoyl-CoA [cytosol]
   Genes: mca_mca_bin_63425_contig_83482_916_2565

11. fatty-acid-CoA ligase (dodecanoate transport via vectoral Co-A coupling), EC 6.2.1.3
   ATP [cytosol] + CoA [cytosol] + H+ [extracellular space] + ddca [extracellular space] => 2 H+ [cytosol] + PPi [cytosol] + AMP [cytosol] + Lauroyl-CoA [cytosol]
   Genes: mca_mca_bin_63425_contig_83482_916_2565

12. fatty-acid-CoA ligase (tetradecanoate transport via vectoral Co-A coupling), EC 6.2.1.3
   ATP [cytosol] + CoA [cytosol] + H+ [extracellular space] + Myristic acid [extracellular space] => 2 H+ [cytosol] + PPi [cytosol] + AMP [cytosol] + Myristoyl-CoA [cytosol]
   Genes: mca_mca_bin_63425_contig_83482_916_2565

13. fatty-acid-CoA ligase (tetradecenoate transport via vectoral Co-A coupling), EC 6.2.1.3
   ATP [cytosol] + CoA [cytosol] + H+ [extracellular space] + tetradecenoate [extracellular space] => H+ [cytosol] + PPi [cytosol] + AMP [cytosol] + Tetradecenoyl-CoA [cytosol]
   Genes: mca_mca_bin_63425_contig_83482_916_2565

14. fatty-acid-CoA ligase (hexadecanoate transport via vectoral Co-A coupling), EC 6.2.1.3
   ATP [cytosol] + CoA [cytosol] + H+ [extracellular space] + Palmitate [extracellular space] => 2 H+ [cytosol] + PPi [cytosol] + AMP [cytosol] + Palmitoyl-CoA [cytosol]
   Genes: mca_mca_bin_63425_contig_83482_916_2565

15. fatty-acid-CoA ligase (hexadecenoate transport via vectoral Co-A coupling), EC 6.2.1.3
   ATP [cytosol] + CoA [cytosol] + H+ [extracellular space] + hexadecenoate [extracellular space] => H+ [cytosol] + PPi [cytosol] + AMP [cytosol] + Hexadecenoyl-CoA [cytosol]
   Genes: mca_mca_bin_63425_contig_83482_916_2565

16. fatty-acid-CoA ligase (octadecanoate transport via vectoral Co-A coupling), EC 6.2.1.3
   ATP [cytosol] + CoA [cytosol] + H+ [extracellular space] + ocdca [extracellular space] => 2 H+ [cytosol] + PPi [cytosol] + AMP [cytosol] + strcoa [cytosol]
   Genes: mca_mca_bin_63425_contig_83482_916_2565

17. fatty-acid-CoA ligase (octadecenoate transport via vectoral Co-A coupling), EC 6.2.1.3
   ATP [cytosol] + CoA [cytosol] + H+ [extracellular space] + octadecenoate [extracellular space] => H+ [cytosol] + PPi [cytosol] + AMP [cytosol] + Octadecenoyl-CoA [cytosol]
   Genes: mca_mca_bin_63425_contig_83482_916_2565

18. fatty-acid-CoA ligase (hexanoate transport via vectoral Co-A coupling), EC 6.2.1.3
   ATP [cytosol] + CoA [cytosol] + H+ [extracellular space] + Hexanoate [extracellular space] => 2 H+ [cytosol] + PPi [cytosol] + AMP [cytosol] + Hexanoyl-CoA [cytosol]
   Genes: mca_mca_bin_63425_contig_83482_916_2565

19. fatty-acid-CoA ligase (octanoate transport via vectoral Co-A coupling), EC 6.2.1.3
   ATP [cytosol] + CoA [cytosol] + H+ [extracellular space] + octanoate [extracellular space] => 2 H+ [cytosol] + PPi [cytosol] + AMP [cytosol] + Octanoyl-CoA [cytosol]
   Genes: mca_mca_bin_63425_contig_83482_916_2565

20. octanoyl-CoA ligase, EC 6.2.1.3
   ATP + CoA + octanoate => H+ + PPi + AMP + Octanoyl-CoA  (cytosol)
   Genes: mca_mca_bin_63425_contig_83482_916_2565

21. fatty-acid--CoA ligase (octadecynoate), EC 6.2.1.3
   ATP + CoA + octadecynoate => PPi + AMP + Octadecynoyl-CoA  (cytosol)
   Genes: mca_mca_bin_63425_contig_83482_916_2565

22. acyl-coenzyme A ligase, EC 6.2.1.3
   ATP + CoA + ocdca => H+ + PPi + AMP + strcoa  (cytosol)
   Genes: mca_mca_bin_63425_contig_83482_916_2565

23. acyl-coenzyme A ligase, EC 6.2.1.3
   ATP + CoA + ddca => H+ + PPi + AMP + Lauroyl-CoA  (cytosol)
   Genes: mca_mca_bin_63425_contig_83482_916_2565

24. fatty-acid--CoA ligase (decanoate), peroxisomal, EC 6.2.1.3
   ATP + CoA + Decanoate => H+ + PPi + AMP + Decanoyl-CoA  (cytosol)
   Genes: mca_mca_bin_63425_contig_83482_916_2565

25. fatty-acid--CoA ligase (Iso-C16:1), EC 6.2.1.3
   ATP + CoA + Fatty acid (Iso-C16:1) <=> H+ + PPi + AMP + Iso-C16:1 CoA  (cytosol)
   Genes: mca_mca_bin_63425_contig_83482_916_2565

26. fatty-acid--CoA ligase (anteiso-C17:1), EC 6.2.1.3
   ATP + CoA + Fatty acid (Anteiso-C17:1) <=> H+ + PPi + AMP + Anteiso-C17:1 CoA  (cytosol)
   Genes: mca_mca_bin_63425_contig_83482_916_2565

27. fatty-acid--CoA ligase (Iso-C17:1), EC 6.2.1.3
   ATP + CoA + Fatty acid (Iso-C17:1) <=> H+ + PPi + AMP + Iso-C17:1 CoA  (cytosol)
   Genes: mca_mca_bin_63425_contig_83482_916_2565

28. fatty-acid--CoA ligase (Iso-C14:0), EC 6.2.1.3
   ATP + CoA + fa1 => PPi + AMP + Iso-C14:0 CoA  (cytosol)
   Genes: mca_mca_bin_63425_contig_83482_916_2565

29. fatty-acid--CoA ligase (anteiso-C15:0), EC 6.2.1.3
   ATP + CoA + fa4 => PPi + AMP + Anteiso-C15:0 CoA  (cytosol)
   Genes: mca_mca_bin_63425_contig_83482_916_2565

30. fatty-acid--CoA ligase (Iso-C15:0), EC 6.2.1.3
   ATP + CoA + fa3 => PPi + AMP + Iso-C15:0 CoA  (cytosol)
   Genes: mca_mca_bin_63425_contig_83482_916_2565

31. fatty-acid--CoA ligase (Iso-C16:0), EC 6.2.1.3
   ATP + CoA + fa6 => PPi + AMP + Iso-C16:0 CoA  (cytosol)
   Genes: mca_mca_bin_63425_contig_83482_916_2565

32. fatty-acid--CoA ligase (Iso-C17:0), EC 6.2.1.3
   ATP + CoA + fa11 => PPi + AMP + Iso-C17:0 CoA  (cytosol)
   Genes: mca_mca_bin_63425_contig_83482_916_2565

33. acyl coa transferase (c18:1(c9)), EC 6.2.1.3
   ATP + CoA + Oleate => H+ + PPi + AMP + cis-octadec-9-enoyl-coa  (cytosol)
   Genes: mca_mca_bin_63425_contig_83482_916_2565